One subsystem of LPL_RA7 (Devlin-Moyer/macaw), a genome-scale metabolic model of Lactiplantibacillus plantarum WCFS1: 3 reactions and 2 genes.

- isopentenyl diphosphate ⇌ dimethylallyl diphosphate in the system. isopentenyl pyrophosphate isomerase;isopentenyl diphosphate isomerase;IPP isomerase;isopentenyl-diphosphate delta-isomerase;isopentenyl-diphosphate Delta-isomerase (EC 5.3.3.2), encoded by lp_1732.
- dimethylallyl diphosphate + isopentenyl diphosphate ⇌ geranyl diphosphate + diphosphate in the system. dimethylallyltranstransferase;geranyl diphosphate synthase;geranylpyrophosphate synthase;geranyl pyrophosphate synthase;dimethylallyltransferase (EC 2.5.1.1), encoded by lp_1602.
- isopentenyl diphosphate + geranyl diphosphate → (2E,6E)-farnesyl diphosphate + diphosphate in the system. omega,E,E-farnesyl diphosphate synthase;farnesyl pyrophosphate synthase (EC 2.5.1.10), encoded by lp_1602.

Subsystem: bisabolene biosynthesis (engineered)